Glycerophospholipid metabolism in an organism or community that the file does not name
Subsystem of Genome-scale metabolic model for hepatocytes, iHepatocytes2322 (RyanYip-Kat/scCompass), a genome-scale metabolic model of an organism or community that the file does not name. It holds 80 reactions.

1. HMR_0448, EC 2.7.1.30
   ATP + glycerol -> ADP + sn-glycerol-3-phosphate  (mitochondrion)

2. HMR_0579, EC 2.3.1.15
   acyl-CoA-CL pool + sn-glycerol-3-phosphate -> 1-acylglycerol-3P-CL pool + CoA  (mitochondrion)

3. HMR_0580, EC 2.3.1.51
   1-acylglycerol-3P-CL pool + acyl-CoA-CL pool -> CoA + phosphatidate-CL pool  (mitochondrion)

4. HMR_0581, EC 2.7.7.41
   CTP + phosphatidate-CL pool -> CDP-diacylglycerol-CL pool + PPi  (mitochondrion)

5. CDP-Diacylglycerol-Glycerol-3-Phosphate 3-Phosphatidyltransferase, EC 2.7.8.5
   CDP-diacylglycerol-CL pool + sn-glycerol-3-phosphate -> CMP + PGP-CL pool  (mitochondrion)

6. HMR_0584, EC 3.1.3.27
   H2O + PGP-CL pool -> PG-CL pool + Pi  (mitochondrion)

7. CDP-Diacylglycerol:Phosphatidylglycerol 3-Phosphatidyltransferase, EC 2.7.8.-
   CDP-diacylglycerol-CL pool + PG-CL pool -> CL pool + CMP  (mitochondrion)

8. HMR_0450, EC 2.7.1.30
   ATP + glycerol -> ADP + sn-glycerol-3-phosphate  (cytosol)

9. HMR_0484
   CDP-glycerol + H2O <-> CMP + sn-glycerol-3-phosphate  (cytosol)

10. HMR_0478, EC 1.1.1.94
   DHAP + H+ + NADPH -> NADP+ + sn-glycerol-3-phosphate  (cytosol)

11. HMR_0479, EC 1.1.1.8
   DHAP + H+ + NADH -> NAD+ + sn-glycerol-3-phosphate  (cytosol)

12. HMR_0481, EC 1.1.1.8
   DHAP + H+ + NADH -> NAD+ + sn-glycerol-3-phosphate  (compartment p)

13. HMR_0482, EC 1.1.5.3
   DHAP + FADH2 -> FAD + sn-glycerol-3-phosphate  (cytosol)

14. HMR_0589, EC 2.3.1.51
   1-acylglycerol-3P-LD-PC pool + acyl-CoA-LD-PC pool -> CoA + phosphatidate-LD-PC pool  (cytosol)

15. Phosphatidate Phosphatase, EC 3.1.3.4
   H2O + phosphatidate-LD-PC pool -> 1,2-diacylglycerol-LD-PC pool + Pi  (cytosol)

16. Diacylglycerol Cholinephosphotransferase, EC 2.7.8.2
   1,2-diacylglycerol-LD-PC pool + CDP-choline + H+ -> CMP + PC-LD pool  (cytosol)

17. HMR_0623, EC 2.7.8.29
   PC-LD pool + serine -> choline + PS-LD pool  (cytosol)

18. HMR_0636, EC 2.7.1.32
   ATP + choline -> ADP + phosphocholine  (cytosol)

19. HMR_0638, EC 2.7.7.15
   CTP + phosphocholine -> CDP-choline + H+ + PPi  (cytosol)

20. HMR_0468, EC 2.7.8.2
   1,2-diacylglycerol-bile-PC pool + CDP-choline + H+ -> bile-PC pool + CMP  (cytosol)

21. HMR_8424, EC 3.1.3.75
   H2O + phosphocholine -> choline + Pi  (cytosol)

22. HMR_0640, EC 2.3.1.6
   acetyl-CoA + choline -> acetylcholine + CoA  (cytosol)

23. Acetylcholinesterase, EC 3.1.1.7, 3.1.1.8
   acetylcholine + H2O -> acetate + choline  (cytosol)

24. HMR_0627, EC 4.1.1.65
   PS-LD pool -> CO2 + PE-LD pool  (cytosol)

25. HMR_0622, EC 2.7.8.29
   PE-LD pool + serine -> ethanolamine + PS-LD pool  (cytosol)

26. HMR_0647, EC 4.3.1.7
   ethanolamine -> acetaldehyde + NH3  (cytosol)

27. HMR_0648, EC 2.7.1.82
   ATP + ethanolamine -> ADP + ethanolamine-phosphate  (cytosol)

28. HMR_0649, EC 3.1.3.75
   ethanolamine-phosphate + H2O -> ethanolamine + Pi  (cytosol)

29. HMR_0651, EC 2.7.7.14
   CTP + ethanolamine-phosphate -> CDP-ethanolamine + PPi  (cytosol)

30. Ethanolaminephosphotransferase, EC 2.7.8.1
   1,2-diacylglycerol-LD-PE pool + CDP-ethanolamine -> CMP + PE-LD pool  (cytosol)

31. Phospholipase D, EC 3.1.4.4
   H2O + PE-LD pool -> ethanolamine + phosphatidate-LD-PE pool  (cytosol)

32. Phosphatidate Phosphatase, EC 3.1.3.4
   H2O + phosphatidate-LD-PE pool -> 1,2-diacylglycerol-LD-PE pool + Pi  (cytosol)

33. HMR_0643, EC 3.1.1.4
   H2O + PE-LD pool -> 1-acyl-PE pool + fatty acid-LD-PE pool  (cytosol)

34. HMR_0644, EC 2.3.1.23
   1-acyl-PE pool + acyl-CoA-LD-PE pool -> CoA + PE-LD pool  (cytosol)

35. S-Adenosyl-L-Methionine:Phosphatidylethanolamine N-Methyltransferase, EC 2.1.1.17
   PE-LD pool + SAM -> PE-NME-LD pool + SAH  (cytosol)

36. S-Adenosyl-L-Methionine:Phosphatidyl-N-Methylethanolamine N-Methyltransferase, EC 2.1.1.17
   PE-NME-LD pool + SAM -> PPE-NME2-LD pool + SAH  (cytosol)

37. S-Adenosyl-L-Methionine:Phosphatidyl-N-Dimethylethanolamine N-Methyltransferase, EC 2.1.1.17
   H+ + PPE-NME2-LD pool + SAM -> PC-LD pool + SAH  (cytosol)

38. Phospholipase D, EC 3.1.4.4
   H2O + PC-LD pool -> choline + phosphatidate-LD-PC pool  (cytosol)

39. HMR_0630, EC 3.1.1.4
   H2O + PC-LD pool -> 2-lysolecithin pool + fatty acid-LD-PC pool  (cytosol)

40. HMR_0632, EC 2.3.1.23
   2-lysolecithin pool + acyl-CoA-LD-PC pool -> CoA + PC-LD pool  (cytosol)

41. Phosphatidylcholine:Sterol O-Acyltransferase, EC 2.3.1.43
   cholesterol + PC-LD pool -> 2-lysolecithin pool + cholesterol-ester pool  (cytosol)

42. HMR_0633, EC 3.1.1.5
   2-lysolecithin pool + H2O -> fatty acid-LD-PC pool + sn-glycerol-3-PC  (cytosol)

43. HMR_0635, EC 3.1.4.2
   H2O + sn-glycerol-3-PC -> choline + sn-glycerol-3-phosphate  (cytosol)

44. HMR_0645, EC 3.1.1.5
   1-acyl-PE pool + H2O -> fatty acid-LD-PE pool + sn-glycerol-3-PE  (cytosol)

45. HMR_0646, EC 3.1.4.2
   H2O + sn-glycerol-3-PE -> ethanolamine + sn-glycerol-3-phosphate  (cytosol)

46. HMR_0615, EC 2.7.8.1
   1,2-diacylglycerol-LD-PS pool + CDP-ethanolamine -> CMP + PE-PS-LD pool  (cytosol)

47. HMR_0616, EC 4.1.1.65
   CO2 + PE-PS-LD pool -> PS-LD pool  (cytosol)

48. HMR_0660, EC 3.1.4.4
   H2O + PS-LD pool -> phosphatidate-LD-PS pool + serine  (cytosol)

49. HMR_0599, EC 3.1.3.4
   H2O + phosphatidate-LD-PS pool -> 1,2-diacylglycerol-LD-PS pool + Pi  (cytosol)

50. HMR_4627, EC 2.1.1.103
   ethanolamine-phosphate + SAM -> N-methylethanolamine-phosphate + SAH  (cytosol)

51. HMR_4838, EC 2.1.1.103
   N-methylethanolamine-phosphate + SAM -> phosphodimethylethanolamine + SAH  (cytosol)

52. HMR_4839, EC 2.1.1.103
   H+ + phosphodimethylethanolamine + SAM -> phosphocholine + SAH  (cytosol)

53. HMR_0590, EC 2.3.1.51
   1-acylglycerol-3P-LD-PE pool + acyl-CoA-LD-PE pool -> CoA + phosphatidate-LD-PE pool  (cytosol)

54. HMR_0591, EC 2.3.1.51
   1-acylglycerol-3P-LD-PS pool + acyl-CoA-LD-PS pool -> CoA + phosphatidate-LD-PS pool  (cytosol)

55. HMR_0592, EC 2.3.1.51
   1-acylglycerol-3P-LD-PI pool + acyl-CoA-LD-PI pool -> CoA + phosphatidate-LD-PI pool  (cytosol)

56. HMR_0600, EC 3.1.3.4
   H2O + phosphatidate-LD-PI pool -> 1,2-diacylglycerol-LD-PI pool + Pi  (cytosol)

57. HMR_0607, EC 2.7.7.41
   CDP-diacylglycerol-LD-PI pool + PPi <-> CTP + phosphatidate-LD-PI pool  (cytosol)

58. 1-Acylglycerol-3-Phosphate O-Acyltransferase, EC 2.3.1.51
   1-acylglycerol-3P-LD-SM pool + acyl-CoA-LD-SM pool -> CoA + phosphatidate-LD-SM pool  (cytosol)

59. Phosphatidate Phosphatase, EC 3.1.3.4
   H2O + phosphatidate-LD-SM pool -> 1,2-diacylglycerol-LD-SM pool + Pi  (cytosol)

60. HMR_0594, EC 2.3.1.51
   1-acylglycerol-3P-bile-PC pool + acyl-CoA-bile-PC pool -> CoA + phosphatidate-bile-PC pool  (cytosol)

61. HMR_0602, EC 3.1.3.4
   H2O + phosphatidate-bile-PC pool -> 1,2-diacylglycerol-bile-PC pool + Pi  (cytosol)

62. HMR_0610, EC 2.7.8.11
   CDP-diacylglycerol-LD-PI pool + inositol -> CMP + PI pool  (cytosol)

63. HMR_0613, EC 2.7.8.11
   CDP-diacylglycerol-LD-PI pool + inositol -> CMP + PI pool  (endoplasmic reticulum)

64. HMR_7591, EC 1.1.1.2
   1-acylglycerol-3P-LD-TG1 pool + NADP+ <-> acylglycerone-phosphate + H+ + NADPH  (cytosol)

65. HMR_7594, EC 2.5.1.26
   acylglycerone-phosphate + hexadecanol -> alkyl-glycerone-3-phosphate + palmitate  (compartment p)

66. HMR_7601, EC 1.14.99.19
   1-alkyl-2-acylglycerophosphoethanolamine + H+ + NADPH + O2 -> 2 H2O + NADP+ + O-1-alk-1-enyl-2-acyl-sn-glycero-3-phosphoethanolamine  (cytosol)

67. HMR_7612, EC 3.1.1.47
   2-acetyl-1-alkyl-sn-glycero-3-phosphocholine + H2O -> 1-organyl-2-lyso-sn-glycero-3-phosphocholine + acetate  (compartment s)

68. ATP:Glycerone Phosphotransferase, EC 2.7.1.29
   ATP + glycerone -> ADP + DHAP  (compartment s)

69. HMR_8362, EC 2.3.1.6
   acetylcholine + CoA <-> acetyl-CoA + choline  (nucleus)

70. HMR_8421, EC 3.1.1.7, 3.1.1.8
   acetylcholine + H2O -> acetate + choline  (compartment s)

71. HMR_8423
   1-alkyldihydroxyacetone-phosphate + H+ + NADPH <-> alkyl-glycerone-3-phosphate + NADP+  (cytosol)

72. HMR_7597
   alkyl-glycerone-3-phosphate + fatty acid-LD-TG2 pool -> 2-acyl-1-alkyl-sn-glycero-3-phosphate + H2O  (cytosol)

73. HMR_8519, EC 3.1.1.47
   2-acetyl-1-alkyl-sn-glycero-3-phosphocholine + H2O -> 1-alkyl-2-lysoglycerol-3-phosphocholine + acetate  (compartment s)

74. HMR_8522
   1-radyl-2-acyl-sn-glycero-3-phosphocholine + H2O -> 1-alkyl-2-lysoglycerol-3-phosphocholine + fatty acid-LD-TG2 pool  (cytosol)

75. HMR_8521
   1-alkyl-2-lysoglycerol-3-phosphocholine + acetyl-CoA -> 2-acetyl-1-alkyl-sn-glycero-3-phosphocholine + CoA  (cytosol)

76. HMR_7611, EC 3.1.1.47
   2-acetyl-1-alkyl-sn-glycero-3-phosphocholine + H2O -> 1-organyl-2-lyso-sn-glycero-3-phosphocholine + acetate  (cytosol)

77. HMR_7613, EC 2.3.1.67
   1-organyl-2-lyso-sn-glycero-3-phosphocholine + acetyl-CoA -> 2-acetyl-1-alkyl-sn-glycero-3-phosphocholine + CoA  (cytosol)

78. HMR_8518, EC 3.1.1.47
   2-acetyl-1-alkyl-sn-glycero-3-phosphocholine + H2O -> 1-alkyl-2-lysoglycerol-3-phosphocholine + acetate  (cytosol)

79. HMR_8523, EC 3.1.4.4
   H2O + PC-LD pool -> choline + phosphatidate-LD-PC pool  (Golgi apparatus)

80. HMR_8525, EC 3.1.4.4
   H2O + PC-LD pool -> choline + phosphatidate-LD-PC pool  (endoplasmic reticulum)